Glycerophospholipid metabolism in Campylobacter jejuni subsp. jejuni M129
Subsystem of 1349827.3 (emmamglass/PATHGENN), a genome-scale metabolic model of Campylobacter jejuni subsp. jejuni M129. It holds 13 reactions and 10 genes.
The model file names no subsystems; reactions are grouped by the subsystem or pathway that their identifiers have in BiGG, VMH, KEGG or MetaCyc, so a group may be only a fragment of its pathway.
The model names genes by KEGG entries, such as cjl:PJ17_04100. These are probably homologs, not this organism's own genes.

1. Phsophatidyl-L-serine carboxy-lyase, EC 4.1.1.65
   H+ + ps_BS <-> Phosphatidylethanolamine + CO2  (cytosol)
   Genes: cjl:PJ17_04100 or cjl:PJ17_05720 or lwl:FHG68_12300

2. Phosphatidylethanolamine 2-acylhydrolase, EC 3.1.1.4
   H2O + Phosphatidylethanolamine <-> L-2-Lysophosphatidylethanolamine + Carboxylic acid + H+  (cytosol)
   Genes: cjz:M635_02450

3. Phosphatidylserine 1-acylhydrolase, EC 3.1.1.32
   H2O + ps_BS <-> 2-Acyl-sn-glycero-3-phosphoserine + Carboxylic acid + H+  (cytosol)
   Genes: cjz:M635_02450

4. Phosphatidylethanolamine 1-acylhydrolase, EC 3.1.1.32
   H2O + Phosphatidylethanolamine <-> L-1-Lysophosphatidylethanolamine + Carboxylic acid + H+  (cytosol)
   Genes: cjz:M635_02450

5. Glycerophosphodiester phosphodiesterase (Glycerophosphoethanolamine), EC 3.1.4.2, 3.1.4.46
   Glycerophosphoethanolamine + H2O -> Aminoethanol + H+ + Glycerol-3-phosphate  (cytosol)
   Genes: glp:Glo7428_3320

6. 1.1.1.8-RXN, EC 1.1.1.94
   Glycerol-3-phosphate + NAD <-> NADH + H+ + Glycerone-phosphate  (cytosol)
   Genes: cji:CJSA_1134

7. Glycerol-3-Phosphate Dehydrogenase (Nad(P)+)-(Nadp), EC 1.1.1.94
   NADP + Glycerol-3-phosphate <-> NADPH + H+ + Glycerone-phosphate  (cytosol)
   Genes: cji:CJSA_1134

8. CDPdiacylglycerol:sn-glycerol-3-phosphate 3-phosphatidyltransferase, EC 2.7.8.5
   Glycerol-3-phosphate + CDP-diacylglycerol <-> Phosphatidylglycerophosphate + CMP + H+  (cytosol)
   Genes: cjl:PJ17_05480

9. Phosphatidylglycerophosphate phosphohydrolase, EC 3.1.3.27
   H2O + Phosphatidylglycerophosphate <-> Phosphate + Phosphatidylglycerol  (cytosol)
   Genes: cbut:ATN24_00355 or cje:Cj1610

10. Sn-Glycero-3-Phosphocholine Glycerophosphohydrolase, EC 3.1.4.2, 3.1.4.46
   Glycerophosphocholine + H2O -> Choline + H+ + Glycerol-3-phosphate  (cytosol)
   Genes: glp:Glo7428_3320

11. Phosphatidylcholine 2-acylhydrolase, EC 3.1.1.4
   Lecithin + H2O <-> 2-Lysolecithin + H+ + Fatty acid  (cytosol)
   Genes: cjz:M635_02450

12. Phosphatidylcholine 1-acylhydrolase, EC 3.1.1.32
   H2O + Lecithin <-> 3-Lysolecithin + H+ + Fatty acid  (cytosol)
   Genes: cjz:M635_02450

13. CTP:phosphatidate cytidyltransferase, EC 2.7.7.41
   CTP + 1,2-diacyl-sn-glycerol 3-phosphate <-> PPi + CDP-diacylglycerol  (cytosol)
   Genes: cjz:M635_02430